Exchange and demand reactions in Phascolarctobacterium succinatutens YIT 12067
Subsystem of Phascolarctobacterium succinatutens YIT 12067 (petemeng/metagenomics-best-practices), a genome-scale metabolic model of Phascolarctobacterium succinatutens YIT 12067. It holds 98 reactions.

Boundary reactions, extracellular space, both ways: 7-Aminoclonazepam; Adenosylcobalamin; L-alanyl-L-aspartate; L-alanyl-L-glutamine; L-alanyl-L-glutamate; L-alanylglycine; L-alanyl-L-histidine; L-alanyl-L-leucine; L-alanyl-L-threonine; 7-Amino Nitrozepam; L-arabinose; Arsenobetaine; L-asparagine; Biotin; calcium(2+); Cob(I)alamin; Cob(II)alamin; Cadmium; L-cysteinylglycine; Chloramphenicol; Chloride; Carbon dioxide; Co2+; chromate; crotonobetaine; Cu2+; Clonazepam; Gemcitabine; 2,2-Difluorodeoxyuridine; Deoxyguanosine; 2-deoxy-D-ribose; Fe2+; Fe3+; Folate; D-Fructose; gamma-butyrobetaine; D-glucose; L-glutamine; L-glutamate; Glycyl-L-asparagine; Glycyl-L-aspartate; glycine betaine; Glycerol 3-phosphate; Gly-Cys; Glycyl-L-glutamine; Glycyl-L-glutamate; Glycylleucine; Glycyl-L-methionine; Glycylphenylalanine; Glycylproline; Glycyl-L-tyrosine; proton; Water; Hg2+; L-histidine; Hypoxanthine; L-isoleucine; potassium; L-leucine; L-lysine; Maltose; Maltohexaose; maltotriose; D-Methionine; L-methionine; L-methionyl-L-alanine; L-Methionine Sulfoxide; magnesium; Mn2+; Sodium; Nicotinate; Nitrosochloramphenicol; Ammonium; Nitrazepam, Benzalin, Neozepam; O2; Lead; p-Cresol; L-phenylalanine; hydrogenphosphate; Pimelate; (R)-Pantothenate; Propionate; L-proline; Putrescine; Pyridoxine; Ubiquinone-8; D-ribose; L-serine; Siroheme; sulfate; Spermidine; Succinate; Thymidine; tetradecanoate (n-C14:0); uracil; L-valine; Zinc.
Boundary reactions, cytosol, both ways: Produced biomass.